A KEGG organism pathway
Organism: Yersinia pestis 91001 (biovar Microtus) (Prokaryotes > Bacteria > Enterobacteria > Yersinia) (part 9 of 9)
Genes are placed on KEGG's reference pathway by orthology. The organism may not use every step.

Further reactions
* 5-Methylcytosine <=> Thymine. 5-Methylcytosine + H2O <=> Thymine + Ammonia (R01411, EC 3.5.4.1). Catalysed by cytosine/creatinine deaminase: codA.
* D-Xylose <=> D-Xylulose (R01432, EC 5.3.1.5). Catalysed by xylose isomerase: xylA.
* Cob(I)alamin <=> Cobamide coenzyme. ATP + Cob(I)alamin <=> Triphosphate + Cobamide coenzyme (R01492, EC 2.5.1.17). Catalysed by cob(I)alamin adenosyltransferase: btuR.
* Deoxycytidine <=> dCMP. dCMP + H2O <=> Deoxycytidine + Orthophosphate (R01664, EC 3.1.3.5, 3.1.3.89, 3.1.3.-). Catalysed by 5'/3'-nucleotidase: surE; 5'-deoxynucleotidase: YP_2370; pyrimidine 5'-nucleotidase: YP_2081.
* Pyridoxal <=> Pyridoxamine. Pyridoxamine + H2O + Oxygen <=> Pyridoxal + Ammonia + Hydrogen peroxide (R01710, EC 1.4.3.5). Catalysed by pyridoxamine 5'-phosphate oxidase: pdxH.
* Pyridoxal <=> Pyridoxine. Pyridoxine + Oxygen <=> Pyridoxal + Hydrogen peroxide (R01711, EC 1.4.3.5). Catalysed by pyridoxamine 5'-phosphate oxidase: pdxH.
* (R)-S-Lactoylglutathione <=> (R)-Lactate. (R)-S-Lactoylglutathione + H2O <=> Glutathione + (R)-Lactate (R01736, EC 3.1.2.6). Catalysed by hydroxyacylglutathione hydrolase: gloB1 (YP_1184), gloB3 (YP_2770).
* 2-Keto-D-gluconic acid <=> D-Gluconic acid. D-Gluconic acid + NADP+ <=> 2-Keto-D-gluconic acid + NADPH + H+ (R01739, EC 1.1.1.215). Catalysed by glyoxylate/hydroxypyruvate/2-ketogluconate reductase: ldhA3.
* O-Acetyl-L-homoserine <=> L-Homoserine. Acetyl-CoA + L-Homoserine <=> CoA + O-Acetyl-L-homoserine (R01776, EC 2.3.1.31). Catalysed by homoserine O-succinyltransferase/O-acetyltransferase: metA.
* O-Acetyl-L-homoserine <=> L-Homocysteine. O-Acetyl-L-homoserine + Thiosulfate + Thioredoxin + H+ <=> L-Homocysteine + Sulfite + Thioredoxin disulfide + Acetate (R02026). Catalysed by cystathionine gamma-synthase: metC1.
* Mannitol <=> D-Mannitol 1-phosphate. D-Mannitol 1-phosphate + H2O <=> Mannitol + Orthophosphate (R02167, EC 3.1.3.22). Catalysed by mannitol-1-/sugar-/sorbitol-6-phosphatase: YP_2373; mannitol-1-/sugar-/sorbitol-6-/2-deoxyglucose-6-phosphatase: YP_2233.
* D-Mannitol 1-phosphate <=> D-Fructose 6-phosphate. D-Mannitol 1-phosphate + NAD+ <=> D-Fructose 6-phosphate + NADH + H+ (R00758, EC 1.1.1.17). Catalysed by mannitol-1-phosphate 5-dehydrogenase: mtlD2 (YP_3978).
* Arachidonate <=> Phosphatidylcholine. Phosphatidylcholine + H2O <=> 1-Acyl-sn-glycero-3-phosphocholine + Arachidonate (R01317, EC 3.1.1.4). Catalysed by phospholipase A1/A2: pldA.
* Nicotinamide-beta-riboside <=> Nicotinamide. Nicotinamide-beta-riboside + Orthophosphate <=> Nicotinamide + alpha-D-Ribose 1-phosphate (R02294, EC 2.4.2.1). Catalysed by purine-nucleoside phosphorylase: xapA; purine-nucleoside phosphorylase: deoD.
* Nicotinamide-beta-riboside <=> Nicotinamide D-ribonucleotide. Nicotinamide D-ribonucleotide + H2O <=> Nicotinamide-beta-riboside + Orthophosphate (R02323, EC 3.1.3.5). Catalysed by 5'/3'-nucleotidase: surE.
* Nicotinamide D-ribonucleotide <=> NAD+. NAD+ + H2O <=> AMP + Nicotinamide D-ribonucleotide (R00103, EC 3.6.1.22, 3.6.1.9). Catalysed by NAD+ diphosphatase: nPY1; nucleoside triphosphate diphosphatase: mazG.
* Nicotinamide D-ribonucleotide <=> NAD+. ATP + Nicotinamide D-ribonucleotide <=> Diphosphate + NAD+ (R00137, EC 2.7.7.1, 2.7.7.18). Catalysed by nicotinate-nucleotide adenylyltransferase: nadD; HTH-type transcriptional regulator, transcriptional repressor of NAD biosynthesis genes: nadR.
* Nicotinamide D-ribonucleotide <=> Nicotinate D-ribonucleotide. Nicotinamide D-ribonucleotide + H2O <=> Nicotinate D-ribonucleotide + Ammonia (R02322, EC 3.5.1.42). Catalysed by nicotinamide-nucleotide amidase: cinA (YP_0378).
* Nicotinamide-beta-riboside <=> Nicotinamide D-ribonucleotide. ATP + Nicotinamide-beta-riboside <=> ADP + Nicotinamide D-ribonucleotide (R02324, EC 2.7.1.22). Catalysed by HTH-type transcriptional regulator, transcriptional repressor of NAD biosynthesis genes: nadR.
* L-Rhamnose <=> L-Rhamnulose (R02437, EC 5.3.1.14). Catalysed by L-rhamnose isomerase: rhaA (YP_0484).
* L-Rhamnulose <=> L-Rhamnulose 1-phosphate. ATP + L-Rhamnulose <=> ADP + L-Rhamnulose 1-phosphate (R03014, EC 2.7.1.5). Catalysed by rhamnulokinase: rhaB.
* L-Rhamnulose 1-phosphate <=> Glycerone phosphate. L-Rhamnulose 1-phosphate <=> Glycerone phosphate + (S)-Lactaldehyde (R02263, EC 4.1.2.19). Catalysed by rhamnulose-1-phosphate aldolase: rhaD.
* 2,4-Diketo-3-deoxy-L-fuconate <=> (S)-Lactate. 2,4-Diketo-3-deoxy-L-fuconate + H2O <=> (S)-Lactate + Pyruvate (R10691, EC 3.7.1.26). Catalysed by 2,4-didehydro-3-deoxy-L-rhamnonate hydrolase: mhpD2 (YP_1454).
* Deoxycytidine <=> Deoxyuridine. Deoxycytidine + H2O <=> Deoxyuridine + Ammonia (R02485, EC 3.5.4.5). Catalysed by cytidine deaminase: cdd.
* Deoxyuridine <=> dUMP. ATP + Deoxyuridine <=> ADP + dUMP (R02099, EC 2.7.1.21). Catalysed by thymidine kinase: tdk.
* Deoxyuridine <=> dUMP. dUMP + H2O <=> Deoxyuridine + Orthophosphate (R02102, EC 3.1.3.5, 3.1.3.89, 3.1.3.-). Catalysed by 5'/3'-nucleotidase: surE; 5'-deoxynucleotidase: YP_2370; pyrimidine 5'-nucleotidase: YP_2081.
* Deoxyuridine <=> Uracil. Deoxyuridine + Orthophosphate <=> Uracil + 2-Deoxy-D-ribose 1-phosphate (R02484, EC 2.4.2.3, 2.4.2.4, 2.4.2.1). Catalysed by uridine phosphorylase: udp; thymidine phosphorylase: deoA; purine-nucleoside phosphorylase: xapA; purine-nucleoside phosphorylase: deoD.
* (R)-S-Lactoylglutathione <=> Methylglyoxal. (R)-S-Lactoylglutathione <=> Glutathione + Methylglyoxal (R02530, EC 4.4.1.5). Catalysed by lactoylglutathione lyase: gloA1 (YP_2167).
* Mannitol <=> D-Mannitol 1-phosphate. Protein N(pi)-phospho-L-histidine + Mannitol <=> Protein histidine + D-Mannitol 1-phosphate (R02704, EC 2.7.1.197). Catalysed by mannitol PTS system EIICBA or EIICB component: mtlA (YP_3979).
* beta-D-Fructose 6-phosphate <=> alpha-D-Glucose 6-phosphate. alpha-D-Glucose 6-phosphate <=> beta-D-Fructose 6-phosphate (R02740, EC 5.3.1.9). Catalysed by glucose-6-phosphate isomerase: pgi.
* 2-Deoxy-D-ribose 1-phosphate <=> 2-Deoxy-D-ribose 5-phosphate (R02749, EC 5.4.2.7). Catalysed by phosphopentomutase: deoB.
* 2-Deoxy-D-ribose 5-phosphate <=> D-Glyceraldehyde 3-phosphate. 2-Deoxy-D-ribose 5-phosphate <=> D-Glyceraldehyde 3-phosphate + Acetaldehyde (R01066, EC 4.1.2.4). Catalysed by deoxyribose-phosphate aldolase: deoC1 (YP_1269), deoC2 (YP_3745), deoC3 (YP_3925).
* 2-Deoxy-D-ribose 5-phosphate <=> Deoxyribose. 2-Deoxy-D-ribose 5-phosphate + ADP <=> Deoxyribose + ATP (R02750, EC 2.7.1.15). Catalysed by ribokinase: rbsK1, rbsK5.
* 3-Oxoacyl-[acyl-carrier protein] <=> (3R)-3-Hydroxyacyl-[acyl-carrier protein]. (3R)-3-Hydroxyacyl-[acyl-carrier protein] + NADP+ <=> 3-Oxoacyl-[acyl-carrier protein] + NADPH + H+ (R02767, EC 1.1.1.100). Catalysed by 3-oxoacyl-[acyl-carrier protein] reductase: fabG6, fabG10.
* (3R)-3-Hydroxyacyl-[acyl-carrier protein] <=> trans-2,3-Dehydroacyl-[acyl-carrier protein]. (3R)-3-Hydroxyacyl-[acyl-carrier protein] <=> trans-2,3-Dehydroacyl-[acyl-carrier protein] + H2O (R10208, EC 4.2.1.59). Catalysed by 3-hydroxyacyl-[acyl-carrier protein] dehydratase / trans-2-decenoyl-[acyl-carrier protein] isomerase: fabA; 3-hydroxyacyl-[acyl-carrier-protein] dehydratase: fabZ1, fabZ2.
* UDP-N-acetylmuramoyl-L-alanine <=> UDP-N-acetylmuramoyl-L-alanyl-D-glutamate. ATP + UDP-N-acetylmuramoyl-L-alanine + D-Glutamate <=> ADP + Orthophosphate + UDP-N-acetylmuramoyl-L-alanyl-D-glutamate (R02783, EC 6.3.2.9). Catalysed by UDP-N-acetylmuramoylalanine--D-glutamate ligase: murD (YP_3631).
* UDP-N-acetylmuramoyl-L-alanyl-gamma-D-glutamyl-L-lysine <=> UDPMurNAc(oyl-L-Ala-D-gamma-Glu-L-Lys-D-Ala-D-Ala). ATP + UDP-N-acetylmuramoyl-L-alanyl-gamma-D-glutamyl-L-lysine + D-Alanyl-D-alanine <=> ADP + Orthophosphate + UDPMurNAc(oyl-L-Ala-D-gamma-Glu-L-Lys-D-Ala-D-Ala) (R04573, EC 6.3.2.10). Catalysed by UDP-N-acetylmuramoyl-tripeptide--D-alanyl-D-alanine ligase: murF.
* UDPMurNAc(oyl-L-Ala-D-gamma-Glu-L-Lys-D-Ala-D-Ala) <=> MurAc(oyl-L-Ala-D-gamma-Glu-L-Lys-D-Ala-D-Ala)-diphospho-undecaprenol. UDPMurNAc(oyl-L-Ala-D-gamma-Glu-L-Lys-D-Ala-D-Ala) + di-trans,poly-cis-Undecaprenyl phosphate <=> UMP + MurAc(oyl-L-Ala-D-gamma-Glu-L-Lys-D-Ala-D-Ala)-diphospho-undecaprenol (R05629, EC 2.7.8.13). Catalysed by phospho-N-acetylmuramoyl-pentapeptide-transferase: mraY.
* MurAc(oyl-L-Ala-D-gamma-Glu-L-Lys-D-Ala-D-Ala)-diphospho-undecaprenol <=> Undecaprenyl-diphospho-N-acetylmuramoyl-(N-acetylglucosamine)-L-alanyl-gamma-D-glutamyl-L-lysyl-D-alanyl-D-alanine. MurAc(oyl-L-Ala-D-gamma-Glu-L-Lys-D-Ala-D-Ala)-diphospho-undecaprenol + UDP-N-acetyl-alpha-D-glucosamine <=> Undecaprenyl-diphospho-N-acetylmuramoyl-(N-acetylglucosamine)-L-alanyl-gamma-D-glutamyl-L-lysyl-D-alanyl-D-alanine + UDP (R05662, EC 2.4.1.227). Catalysed by UDP-N-acetylglucosamine--N-acetylmuramyl-(pentapeptide) pyrophosphoryl-undecaprenol N-acetylglucosamine transferase: murG.
* XTP <=> Xanthosine 5'-phosphate. XTP + H2O <=> Xanthosine 5'-phosphate + Diphosphate (R02720, EC 3.6.1.66). Catalysed by XTP/dITP diphosphohydrolase: YP_3497.
* Pantetheine <=> Pantetheine 4'-phosphate. ATP + Pantetheine <=> ADP + Pantetheine 4'-phosphate (R02971, EC 2.7.1.33). Catalysed by type I pantothenate kinase: coaA.
* UDP-N-acetylmuramoyl-L-alanine <=> UDP-N-acetylmuramate. ATP + UDP-N-acetylmuramate + L-Alanine <=> ADP + Orthophosphate + UDP-N-acetylmuramoyl-L-alanine (R03193, EC 6.3.2.8). Catalysed by UDP-N-acetylmuramate--alanine ligase: murC (YP_3628).
* O-Acetyl-L-homoserine <=> L-Cystathionine. O-Acetyl-L-homoserine + L-Cysteine <=> L-Cystathionine + Acetate (R03217, EC 2.5.1.48). Catalysed by cystathionine gamma-synthase: metC1.
* 3-Hydroxyphenylacetate <=> 3,4-Dihydroxyphenylacetate. 3-Hydroxyphenylacetate + Oxygen + NADH + H+ <=> 3,4-Dihydroxyphenylacetate + NAD+ + H2O (R03299, EC 1.14.14.9). Catalysed by 4-hydroxyphenylacetate 3-monooxygenase: hpaB; flavin reductase (NADH): hpaC.
* 2-Carboxy-2,5-dihydro-5-oxofuran-2-acetate <=> 2-Oxo-2,3-dihydrofuran-5-acetate. 2-Carboxy-2,5-dihydro-5-oxofuran-2-acetate <=> 2-Oxo-2,3-dihydrofuran-5-acetate + CO2 (R03470, EC 4.1.1.44). Catalysed by 4-carboxymuconolactone decarboxylase: YP_1846, YP_3898.
* 2',3'-Cyclic AMP <=> 3'-AMP. 2',3'-Cyclic AMP + H2O <=> 3'-AMP (R03537, EC 3.1.4.16). Catalysed by 2',3'-cyclic-nucleotide 2'-phosphodiesterase / 3'-nucleotidase: cpdB (YP_0553).
* 3'-AMP <=> Adenosine. 3'-AMP + H2O <=> Adenosine + Orthophosphate (R01562, EC 3.1.3.6). Catalysed by 2',3'-cyclic-nucleotide 2'-phosphodiesterase / 3'-nucleotidase: cpdB; 5'/3'-nucleotidase: surE.
* 2',3'-Cyclic UMP <=> 3'-UMP. 2',3'-Cyclic UMP + H2O <=> 3'-UMP (R03538, EC 3.1.4.16). Catalysed by 2',3'-cyclic-nucleotide 2'-phosphodiesterase / 3'-nucleotidase: cpdB.
* 3'-UMP <=> Uridine. 3'-UMP + H2O <=> Uridine + Orthophosphate (R01877, EC 3.1.3.6). Catalysed by 2',3'-cyclic-nucleotide 2'-phosphodiesterase / 3'-nucleotidase: cpdB; 5'/3'-nucleotidase: surE.
* Carbamate <=> Carbamoyl phosphate. ATP + Carbamate <=> ADP + Carbamoyl phosphate (R01395, EC 6.3.5.5). Catalysed by carbamoyl-phosphate synthase large subunit: carB; carbamoyl-phosphate synthase small subunit: carA.
* D-Allose 6-phosphate <=> D-Allulose 6-phosphate (R09030, EC 5.3.1.6). Catalysed by ribose 5-phosphate isomerase B: rpiB1.
* L-Selenocysteine <=> L-Alanine + Hydrogen selenide. L-Selenocysteine + Reduced acceptor <=> Hydrogen selenide + L-Alanine + Acceptor (R03599, EC 4.4.1.16). Catalysed by cysteine desulfurase / selenocysteine lyase: csdB1 (YP_2187).
* Hydrogen selenide <=> Selenophosphoric acid. ATP + Hydrogen selenide + H2O <=> AMP + Selenophosphoric acid + Orthophosphate (R03595, EC 2.7.9.3). Catalysed by selenide, water dikinase: selD (YP_1964).
* Selenophosphoric acid <=> L-Selenocysteinyl-tRNA(Sec). L-Seryl-tRNA(Sec) + Selenophosphoric acid <=> L-Selenocysteinyl-tRNA(Sec) + Orthophosphate (R08219, EC 2.9.1.1). Catalysed by L-seryl-tRNA(Ser) seleniumtransferase: selA (YP_3966).
* Linoleate <=> Phosphatidylcholine. Phosphatidylcholine + H2O <=> 1-Acyl-sn-glycero-3-phosphocholine + Linoleate (R07064, EC 3.1.1.4). Catalysed by phospholipase A1/A2: pldA.
* Glutaminyl-tRNA <=> L-Glutamine. ATP + L-Glutamine + tRNA(Gln) <=> AMP + Diphosphate + Glutaminyl-tRNA (R03652, EC 6.1.1.18). Catalysed by glutaminyl-tRNA synthetase: glnS2 (YP_1084).
* 2-Dehydro-3-deoxy-L-fuconate <=> L-Fuconate. L-Fuconate <=> 2-Dehydro-3-deoxy-L-fuconate + H2O (R03688, EC 4.2.1.68). Catalysed by L-fuconate dehydratase: dgoA1 (YP_1455).
* Phylloquinone <=> Phylloquinol. Phylloquinone + NADH + H+ <=> Phylloquinol + NAD+ (R03816, EC 1.6.5.2). Catalysed by NAD(P)H dehydrogenase (quinone): wrbA; NAD(P)H dehydrogenase (quinone): YP_1775.
* 2',3'-Cyclic CMP <=> 3'-CMP. 2',3'-Cyclic CMP + H2O <=> 3'-CMP (R03929, EC 3.1.4.16). Catalysed by 2',3'-cyclic-nucleotide 2'-phosphodiesterase / 3'-nucleotidase: cpdB.
* 3'-CMP <=> Cytidine. 3'-CMP + H2O <=> Cytidine + Orthophosphate (R02370, EC 3.1.3.6). Catalysed by 2',3'-cyclic-nucleotide 2'-phosphodiesterase / 3'-nucleotidase: cpdB; 5'/3'-nucleotidase: surE.
* 3-Hydroxyisovaleryl-CoA <=> 3-Methylcrotonyl-CoA. 3-Hydroxyisovaleryl-CoA <=> 3-Methylcrotonyl-CoA + H2O (R04137, EC 4.2.1.17). Catalysed by 3-hydroxyacyl-CoA dehydrogenase / enoyl-CoA hydratase / 3-hydroxybutyryl-CoA epimerase: faoA; 3-hydroxyacyl-CoA dehydrogenase / enoyl-CoA hydratase / 3-hydroxybutyryl-CoA epimerase / enoyl-CoA isomerase: fadB.
* alpha-D-Galactosyl-(1->4)-beta-D-galactosyl-(1->4)-beta-D-glucosyl-(1<->1)-ceramide <=> Lactosylceramide. alpha-D-Galactosyl-(1->4)-beta-D-galactosyl-(1->4)-beta-D-glucosyl-(1<->1)-ceramide + H2O <=> D-Galactose + Lactosylceramide (R03618, EC 3.2.1.22). Catalysed by alpha-galactosidase: galA.
* (2S,3S)-3-Hydroxy-2-methylbutanoyl-CoA <=> 2-Methylacetoacetyl-CoA. (2S,3S)-3-Hydroxy-2-methylbutanoyl-CoA + NAD+ <=> 2-Methylacetoacetyl-CoA + NADH + H+ (R04203, EC 1.1.1.35). Catalysed by 3-hydroxyacyl-CoA dehydrogenase / enoyl-CoA hydratase / 3-hydroxybutyryl-CoA epimerase: faoA; 3-hydroxyacyl-CoA dehydrogenase / enoyl-CoA hydratase / 3-hydroxybutyryl-CoA epimerase / enoyl-CoA isomerase: fadB.
* (2S,3S)-3-Hydroxy-2-methylbutanoyl-CoA <=> 2-Methylbut-2-enoyl-CoA. (2S,3S)-3-Hydroxy-2-methylbutanoyl-CoA <=> 2-Methylbut-2-enoyl-CoA + H2O (R04204, EC 4.2.1.17). Catalysed by 3-hydroxyacyl-CoA dehydrogenase / enoyl-CoA hydratase / 3-hydroxybutyryl-CoA epimerase: faoA; 3-hydroxyacyl-CoA dehydrogenase / enoyl-CoA hydratase / 3-hydroxybutyryl-CoA epimerase / enoyl-CoA isomerase: fadB.
* 4-Carboxy-4-hydroxy-2-oxoadipate <=> (1E)-4-Oxobut-1-ene-1,2,4-tricarboxylate. 4-Carboxy-4-hydroxy-2-oxoadipate <=> (1E)-4-Oxobut-1-ene-1,2,4-tricarboxylate + H2O (R04478, EC 4.2.1.83). Catalysed by 4-oxalomesaconate hydratase: YP_0087.
* 5-Hydroxykynurenamine <=> 5-Hydroxykynurenine. 5-Hydroxykynurenamine + CO2 <=> 5-Hydroxykynurenine (R04909, EC 4.1.1.28). Catalysed by aromatic-L-amino-acid/L-tryptophan decarboxylase: dcd1.
* L-Selenocysteine <=> L-Selenocystathionine. O-Phosphorylhomoserine + L-Selenocysteine <=> L-Selenocystathionine + Orthophosphate (R04944, EC 2.5.1.48). Catalysed by cystathionine gamma-synthase: metC1.
* L-Selenocystathionine <=> Selenohomocysteine. L-Selenocystathionine + H2O <=> Selenohomocysteine + Ammonia + Pyruvate (R04941, EC 4.4.1.13). Catalysed by cysteine-S-conjugate beta-lyase: metC2, metC3; cysteine-S-conjugate beta-lyase: malY.
* Selenohomocysteine <=> L-Selenomethionine. Selenohomocysteine + 5-Methyltetrahydropteroyltri-L-glutamate <=> L-Selenomethionine + Tetrahydropteroyltri-L-glutamate (R09365, EC 2.1.1.13, 2.1.1.14). Catalysed by 5-methyltetrahydrofolate--homocysteine methyltransferase: metH; 5-methyltetrahydropteroyltriglutamate--homocysteine methyltransferase: metE.
* L-Selenomethionine <=> Selenomethionyl-tRNA(Met). ATP + L-Selenomethionine + tRNA(Met) <=> AMP + Diphosphate + Selenomethionyl-tRNA(Met) (R04773, EC 6.1.1.10). Catalysed by methionyl-tRNA synthetase: metG (YP_1411).
* L-Selenocysteine <=> L-Selenocystathionine. O-Succinyl-L-homoserine + L-Selenocysteine <=> L-Selenocystathionine + Succinate (R04946, EC 2.5.1.48). Catalysed by cystathionine gamma-synthase: metC1.
* 2',3'-Cyclic GMP <=> Guanosine 3'-phosphate. 2',3'-Cyclic GMP + H2O <=> Guanosine 3'-phosphate (R05135, EC 3.1.4.16). Catalysed by 2',3'-cyclic-nucleotide 2'-phosphodiesterase / 3'-nucleotidase: cpdB.
* Guanosine 3'-phosphate <=> Guanosine. Guanosine 3'-phosphate + H2O <=> Guanosine + Orthophosphate (R02148, EC 3.1.3.6). Catalysed by 2',3'-cyclic-nucleotide 2'-phosphodiesterase / 3'-nucleotidase: cpdB; 5'/3'-nucleotidase: surE.
* trans-3-Chloroallyl aldehyde <=> trans-3-Chloro-2-propene-1-ol. trans-3-Chloro-2-propene-1-ol + NAD+ <=> trans-3-Chloroallyl aldehyde + NADH + H+ (R05233, EC 1.1.1.1). Catalysed by S-(hydroxymethyl)glutathione dehydrogenase / alcohol dehydrogenase: adhC; acetaldehyde dehydrogenase / alcohol dehydrogenase: adhE; alcohol dehydrogenase: eutG.
* cis-3-Chloroallyl aldehyde <=> cis-3-Chloro-2-propene-1-ol. cis-3-Chloro-2-propene-1-ol + NAD+ <=> cis-3-Chloroallyl aldehyde + NADH + H+ (R05234, EC 1.1.1.1). Catalysed by S-(hydroxymethyl)glutathione dehydrogenase / alcohol dehydrogenase: adhC; acetaldehyde dehydrogenase / alcohol dehydrogenase: adhE; alcohol dehydrogenase: eutG.
* cis-2-Chloro-4-carboxymethylenebut-2-en-1,4-olide <=> 2-Chloromaleylacetate. cis-2-Chloro-4-carboxymethylenebut-2-en-1,4-olide + H2O <=> 2-Chloromaleylacetate (R05511, EC 3.1.1.45). Catalysed by carboxymethylenebutenolidase: YP_3262.
* D-Arabitol <=> D-Xylulose. D-Arabitol + NAD+ <=> D-Xylulose + NADH + H+ (R05604, EC 1.1.1.11). Catalysed by D-arabinitol 4-dehydrogenase: dalD.
* Reduced riboflavin <=> Riboflavin. Reduced riboflavin + NADP+ <=> Riboflavin + NADPH + H+ (R05707, EC 1.5.1.41). Catalysed by NAD(P)H-flavin reductase: fadI.
* L-Allothreonine <=> Glycine. L-Allothreonine <=> Glycine + Acetaldehyde (R06171, EC 4.1.2.48). Catalysed by threonine aldolase: ltaA.
* (R,R)-Tartaric acid <=> 2-Hydroxy-3-oxosuccinate. (R,R)-Tartaric acid + NAD+ <=> 2-Hydroxy-3-oxosuccinate + NADH + H+ (R06180, EC 1.1.1.93). Catalysed by tartrate dehydrogenase/decarboxylase / D-malate dehydrogenase: leuB1.
* 1-(1-Alkenyl)-sn-glycero-3-phosphoethanolamine <=> O-1-Alk-1-enyl-2-acyl-sn-glycero-3-phosphoethanolamine. O-1-Alk-1-enyl-2-acyl-sn-glycero-3-phosphoethanolamine + H2O <=> 1-(1-Alkenyl)-sn-glycero-3-phosphoethanolamine + Carboxylate (R07379, EC 3.1.1.4). Catalysed by phospholipase A1/A2: pldA.
* (R)-Lipoate <=> Lipoyl-AMP. ATP + (R)-Lipoate <=> Diphosphate + Lipoyl-AMP (R07770, EC 6.3.1.20). Catalysed by lipoate---protein ligase: lplA.
* 4-Fluoromuconolactone <=> 2-Maleylacetate. 4-Fluoromuconolactone + H2O <=> 2-Maleylacetate + Hydrofluoric acid (R08121, EC 3.1.1.45). Catalysed by carboxymethylenebutenolidase: YP_3262.
* N-Acetyl-D-galactosamine <=> N-Acetyl-D-galactosamine 6-phosphate. N-Acetyl-D-galactosamine + Protein N(pi)-phospho-L-histidine <=> N-Acetyl-D-galactosamine 6-phosphate + Protein histidine (R08366, EC 2.7.1.-). Catalysed by N-acetylgalactosamine PTS system EIIA component: manX3 (YP_3533); N-acetylgalactosamine PTS system EIIB component: manX2 (YP_3530); N-acetylgalactosamine PTS system EIIC component: YP_3531; N-acetylgalactosamine PTS system EIID component: YP_3532.
* N-Acetyl-D-galactosamine 6-phosphate <=> D-Galactosamine 6-phosphate. N-Acetyl-D-galactosamine 6-phosphate + H2O <=> D-Galactosamine 6-phosphate + Acetate (R05168, EC 3.5.1.-). Catalysed by N-acetylgalactosamine-6-phosphate deacetylase: nagA2 (YP_3534).
* D-Galactosamine <=> D-Galactosamine 6-phosphate. D-Galactosamine + Protein N(pi)-phospho-L-histidine <=> D-Galactosamine 6-phosphate + Protein histidine (R08367, EC 2.7.1.-). Catalysed by N-acetylgalactosamine PTS system EIIA component: manX3.
* FADH2 <=> FAD. FADH2 + NAD+ <=> FAD + NADH + H+ (R09748, EC 1.5.1.36). Catalysed by flavin reductase (NADH): hpaC.
* Reduced riboflavin <=> Riboflavin. Reduced riboflavin + NAD+ <=> Riboflavin + NADH + H+ (R09750, EC 1.5.1.36, 1.5.1.41). Catalysed by flavin reductase (NADH): hpaC; NAD(P)H-flavin reductase: fadI.
* Linamarin <=> Acetone cyanohydrin. Linamarin + H2O <=> Acetone cyanohydrin + beta-D-Glucose (R10040, EC 3.2.1.21). Catalysed by beta-glucosidase: bglB, bglX2.
* Biotin sulfoxide <=> Biotin. Biotin sulfoxide + NADPH + H+ <=> Biotin + NADP+ + H2O (R10127, EC 1.-.-.-). Catalysed by biotin/methionine sulfoxide reductase: bisC (YP_2863).
* 2-Dehydro-3-deoxy-L-fuconate <=> 2,4-Diketo-3-deoxy-L-fuconate. 2-Dehydro-3-deoxy-L-fuconate + NAD+ <=> 2,4-Diketo-3-deoxy-L-fuconate + NADH + H+ (R10690, EC 1.1.1.434). Catalysed by 2-dehydro-3-deoxy-L-fuconate 4-dehydrogenase: ucpA (YP_1453).
* (S)-2-Aminobutanoate <=> 2-Oxobutanoate. (S)-2-Aminobutanoate + 2-Oxoglutarate <=> 2-Oxobutanoate + L-Glutamate (R10991, EC 2.6.1.42). Catalysed by branched-chain amino acid aminotransferase: ilvE.
* (S)-2-Aminobutanoate <=> gamma-L-Glutamyl-L-2-aminobutyrate. ATP + L-Glutamate + (S)-2-Aminobutanoate <=> ADP + Orthophosphate + gamma-L-Glutamyl-L-2-aminobutyrate (R10993, EC 6.3.2.2). Catalysed by glutamate---cysteine ligase: gshA.
* gamma-L-Glutamyl-L-2-aminobutyrate <=> Ophthalmate. ATP + gamma-L-Glutamyl-L-2-aminobutyrate + Glycine <=> ADP + Orthophosphate + Ophthalmate (R10994, EC 6.3.2.3). Catalysed by glutathione synthase: gshB.
* (R)-Lipoate <=> Enzyme N6-(lipoyl)lysine. ATP + (R)-Lipoate + [Lipoyl-carrier protein]-L-lysine <=> Protein N6-(lipoyl)lysine + AMP + Diphosphate (R11143, EC 6.3.1.20). Catalysed by lipoate---protein ligase: lplA.
* Acyl-[acyl-carrier protein] <=> Acyl phosphate. Acyl-[acyl-carrier protein] + Orthophosphate <=> Acyl phosphate + Acyl-carrier protein (R12240, EC 2.3.1.274). Catalysed by phosphate acyltransferase: plsX (YP_2258).
* (R)-Lipoate <=> Lipoylprotein. ATP + (R)-Lipoate + Glycine cleavage system H <=> Lipoylprotein + AMP + Diphosphate (R12433, EC 6.3.1.20). Catalysed by lipoate---protein ligase: lplA.
* Dihydrolipoate <=> Dihydrolipoyl-AMP. ATP + Dihydrolipoate <=> Dihydrolipoyl-AMP + Diphosphate (R12434). Catalysed by lipoate---protein ligase: lplA.
* Daidzin <=> Daidzein. Daidzin + H2O <=> Daidzein + beta-D-Glucose (R13051, EC 3.2.1.21). Catalysed by beta-glucosidase: bglB, bglX2.
* Acyl-[acyl-carrier protein] + Malonyl-[acyl-carrier protein] <=> 3-Oxoacyl-[acyl-carrier protein] + CO2 + Acyl-carrier protein (R02768, EC 2.3.1.179, 2.3.1.41). Catalysed by 3-oxoacyl-[acyl-carrier-protein] synthase I: fabF3, fabB; 3-oxoacyl-[acyl-carrier-protein] synthase II: fabF4.

Other genes on the map
* atpB (YP_4034): ATP synthase subunit B protein [K02108]
* atpF (YP_4032): ATP synthase subunit B protein [K02109]
* atpE (YP_4033): ATP synthase subunit C protein [K02110]
* atpA (YP_4030): ATP synthase alpha subunit protein [K02111; EC 7.1.2.2, 7.2.2.1]
* atpD (YP_4028): ATP synthase beta subunit protein [K02112; EC 7.1.2.2, 7.2.2.1]
* atpH (YP_4031): ATP synthase delta subunit protein [K02113]
* atpC (YP_4027): ATP synthase epsilon subunit protein [K02114]
* atpG (YP_4029): ATP synthase gamma subunit protein [K02115]
* cyoC (YP_0765): cytochrome O ubiquinol oxidase subunit III [K02299]
* cyoD (YP_0764): cytochrome O ubiquinol oxidase subunit CyoD [K02300]
* nagB (YP_1086): putative glucosamine-6-phosphate isomerase [K02564; EC 3.5.99.6]
* rfaC (YP_0057): lipopolysaccharide heptosyltransferase-1 [K02841; EC 2.4.99.23]
* rfaF (YP_0058): ADP-heptose--LPS heptosyltransferase II [K02843; EC 2.4.99.24]
* rfaQ (YP_3765): putative lipopolysaccharide core biosynthesis protein [K02849; EC 2.4.99.25]
* ftsI (YP_3635): penicillin-binding protein 3 [K03587; EC 3.4.16.4]
* mtgA (YP_3806): monofunctional biosynthetic peptidoglycan transglycosylase [K03814; EC 2.4.99.28]
* ndh (YP_2237): NADH dehydrogenase [K03885; EC 1.6.5.9]
* mrcB (YP_0292): penicillin-binding protein 1B [K05365; EC 2.4.99.28, 3.4.16.4]
* mrcA1 (YP_0146): penicillin-binding protein [K05366; EC 2.4.99.28, 3.4.16.4]
* mrcA2 (YP_1142): putative penicillin-binding protein [K05367; EC 2.4.99.28]
* pbpA (YP_1109): penicillin-binding protein 2 [K05515; EC 3.4.16.4]
* dacA (YP_1112): putative penicillin-binding protein 5 [K07258; EC 3.4.16.4]
* dacC (YP_1272): D-alanyl-D-alanine carboxypeptidase [K07258; EC 3.4.16.4]
* dacB (YP_0577): penicillin-binding protein 4 precursor [K07259; EC 3.4.16.4, 3.4.21.-]
* YP_0606: Putative lipid carrier protein [K24843]

Name of this pathway: Metabolic pathways - Yersinia pestis 91001 (biovar Microtus)
KEGG pathway ypm01100

Modules complete in this genome
* Valine/isoleucine biosynthesis, pyruvate => valine / 2-oxobutanoate => isoleucine (M00019)
* Serine biosynthesis, glycerate-3P => serine (M00020)
* Cysteine biosynthesis, serine => cysteine (M00021)
* Shikimate pathway, phosphoenolpyruvate + erythrose-4P => chorismate (M00022)
* Tryptophan biosynthesis, chorismate => tryptophan (M00023)
* Phenylalanine biosynthesis, chorismate => phenylpyruvate => phenylalanine (M00024)
* Tyrosine biosynthesis, chorismate => HPP => tyrosine (M00025)
* Riboflavin biosynthesis, plants and bacteria, GTP => riboflavin/FMN/FAD (M00125)
* Tetrahydrofolate biosynthesis, GTP => THF (M00126)
* Fumarate reductase, prokaryotes (M00150)
* Histidine biosynthesis, PRPP => histidine (M00026)
* Ornithine biosynthesis, glutamate => ornithine (M00028)
* Thiamine biosynthesis, prokaryotes, AIR (+ DXP/tyrosine) => TMP/TPP (M00127)
* De novo purine biosynthesis, PRPP + glutamine => IMP (M00048)
* Adenine ribonucleotide biosynthesis, IMP => ADP,ATP (M00049)
* Guanine ribonucleotide biosynthesis, IMP => GDP,GTP (M00050)
* De novo pyrimidine biosynthesis, glutamine (+ PRPP) => UMP (M00051)
* Pyrimidine ribonucleotide biosynthesis, UMP => UDP/UTP,CDP/CTP (M00052)
* Deoxyribonucleotide biosynthesis, ADP/GDP/CDP/UDP => dATP/dGTP/dCTP/dUTP (M00053)
* beta-Oxidation, acyl-CoA synthesis (M00086)
* Glucuronate degradation, glucuronate => pyruvate + glyceraldehyde-3P (M00061)
* CMP-KDO biosynthesis, ribulose-5P => CMP-KDO (M00063)
* ADP-LDmanHep biosynthesis, sedoheptulose-7P => ADP-LDmanHep (M00064)
* Histidine degradation, histidine => N-formiminoglutamate => glutamate (M00045)
* NADH:quinone oxidoreductase, prokaryotes (M00144)
* Succinate dehydrogenase, prokaryotes (M00149)
* Citrate cycle, first carbon oxidation, oxaloacetate => 2-oxoglutarate (M00010)
* Citrate cycle, second carbon oxidation, 2-oxoglutarate => oxaloacetate (M00011)
* Glyoxylate cycle (M00012)
* Glycolysis, core module involving three-carbon compounds (M00002)
* Gluconeogenesis, oxaloacetate => fructose-6P (M00003)
* Pentose phosphate pathway (Pentose phosphate cycle) (M00004)
* PRPP biosynthesis, ribose-5P => PRPP (M00005)
* Pentose phosphate pathway, oxidative phase, glucose-6P => ribulose-5P (M00006)
* Glycolysis (Embden-Meyerhof pathway), glucose => pyruvate (M00001)
* NAD biosynthesis, aspartate => quinolinate => NAD (M00115)
* Menaquinone biosynthesis, chorismate (+ polyprenyl-PP) => menaquinol (M00116)
* Ubiquinone biosynthesis, prokaryotes, chorismate (+ polyprenyl-PP) => ubiquinol (M00117)
* Glutathione biosynthesis, glutamate => glutathione (M00118)
* Pantothenate biosynthesis, valine/L-aspartate => pantothenate (M00119)
* Pentose phosphate pathway, non-oxidative phase, fructose-6P => ribose-5P (M00007)
* Entner-Doudoroff pathway, glucose-6P => glyceraldehyde-3P + pyruvate (M00008)
* Citrate cycle (TCA cycle, Krebs cycle) (M00009)
* Proline biosynthesis, glutamate => proline (M00015)
* Lysine biosynthesis, succinyl-DAP pathway, aspartate => lysine (M00016)
* Methionine biosynthesis, aspartate => homoserine => methionine (M00017)
* Threonine biosynthesis, aspartate => homoserine => threonine (M00018)
* Coenzyme A biosynthesis, pantothenate => CoA (M00120)
* Heme biosynthesis, plants and bacteria, glutamate => heme (M00121)
* Biotin biosynthesis, pimeloyl-ACP/CoA => biotin (M00123)
* Pyridoxal phosphate biosynthesis, erythrose-4P => pyridoxal-P (M00124)
* UDP-Glc biosynthesis, Glc => UDP-Glc (M00549)
* Betaine biosynthesis, choline => betaine (M00555)
* Glycine cleavage system (M00621)
* Und-P-alpha-L-Ara4N biosynthesis, UDP-Glc => UDP-L-Ara4FN => Und-P-alpha-L-Ara4N (M00761)
* Cytochrome o ubiquinol oxidase (M00417)
* UDP-Gal biosynthesis, Gal => UDP-Gal (M00554)
* Dissimilatory nitrate reduction, nitrate => ammonia (M00530)
* Isoleucine biosynthesis, threonine => 2-oxobutanoate => isoleucine (M00570)
* Galacturonate degradation, bacteria, galacturonate => pyruvate + glyceraldehyde-3P (M00631)
* F-type ATPase, prokaryotes and chloroplasts (M00157)
* Phosphate acetyltransferase-acetate kinase pathway, acetyl-CoA => acetate (M00579)
* Leucine biosynthesis, 2-oxoisovalerate => 2-oxoisocaproate (M00432)
* Fatty acid biosynthesis, initiation (M00082)
* Fatty acid biosynthesis, elongation (M00083)
* CAM (Crassulacean acid metabolism), dark (M00168)
* Pyruvate oxidation, pyruvate => acetyl-CoA (M00307)
* beta-Oxidation (M00087)
* Phosphatidylethanolamine (PE) biosynthesis, PA => PS => PE (M00093)
* Arginine biosynthesis, ornithine => arginine (M00844)
* Siroheme biosynthesis, glutamyl-tRNA => siroheme (M00846)
* Glycogen degradation, glycogen => glucose-6P (M00855)
* Glycogen biosynthesis, glucose-1P => glycogen/starch (M00854)
* Arginine succinyltransferase pathway, arginine => glutamate (M00879)
* Lipoic acid biosynthesis, plants and bacteria, octanoyl-ACP => dihydrolipoyl-E2/H (M00881)
* Molybdenum cofactor biosynthesis, GTP => molybdenum cofactor (M00880)
* Pyrimidine deoxyribonucleotide biosynthesis, UDP => dTTP (M00938)
* Proline degradation, proline => glutamate (M00970)
* UDP-GlcNAc biosynthesis, prokaryotes, Fru-6P => UDP-GlcNAc (M00909)
* Ubiquinone biosynthesis, O2-independent, prokaryotes, chorismate (+ polyprenyl-PP) => ubiquinol (M00989)
* UDP-MurNAc biosynthesis, Fru-6P => UDP-MurNAc (M00995)
* PreQ1 biosynthesis, GTP => 7-Aminomethyl-7-deazaguanine (M00988)
* UDP-ManNAcA biosynthesis, UDP-GlcNAc => UDP-ManNAcA (M01014)
* dTDP-D-Fuc4NAc biosynthesis, Glc-1P => dTDP-D-Fuc4NAc (M01025)

Related pathways
* Glycolysis / Gluconeogenesis; Citrate cycle (TCA cycle); Pentose phosphate pathway; Pentose and glucuronate interconversions; Fructose and mannose metabolism; Galactose metabolism; Ascorbate and aldarate metabolism; Fatty acid biosynthesis; Fatty acid degradation; Ubiquinone and other terpenoid-quinone biosynthesis; Oxidative phosphorylation; Arginine biosynthesis; Purine metabolism; Pyrimidine metabolism; Alanine, aspartate and glutamate metabolism; Glycine, serine and threonine metabolism; Monobactam biosynthesis; Cysteine and methionine metabolism; Valine, leucine and isoleucine degradation; Valine, leucine and isoleucine biosynthesis; Lysine biosynthesis; Lysine degradation; Arginine and proline metabolism; Carbapenem biosynthesis; Histidine metabolism; Tyrosine metabolism; Phenylalanine metabolism; Chlorocyclohexane and chlorobenzene degradation; Benzoate degradation; Fluorobenzoate degradation; Tryptophan metabolism; Phenylalanine, tyrosine and tryptophan biosynthesis; Novobiocin biosynthesis; beta-Alanine metabolism; Taurine and hypotaurine metabolism; Phosphonate and phosphinate metabolism; Selenocompound metabolism; Cyanoamino acid metabolism; D-Amino acid metabolism; Glutathione metabolism; Starch and sucrose metabolism; Other glycan degradation; Amino sugar and nucleotide sugar metabolism; Streptomycin biosynthesis; Polyketide sugar unit biosynthesis; Acarbose and validamycin biosynthesis; Lipopolysaccharide biosynthesis; O-Antigen nucleotide sugar biosynthesis; O-Antigen repeat unit biosynthesis; Exopolysaccharide biosynthesis; Peptidoglycan biosynthesis; Teichoic acid biosynthesis; Glycerolipid metabolism; Inositol phosphate metabolism; Glycerophospholipid metabolism; Ether lipid metabolism; alpha-Linolenic acid metabolism; Sphingolipid metabolism; Pyruvate metabolism; Toluene degradation; Chloroalkane and chloroalkene degradation; Naphthalene degradation; Aminobenzoate degradation; Glyoxylate and dicarboxylate metabolism; Nitrotoluene degradation; Propanoate metabolism; Butanoate metabolism; C5-Branched dibasic acid metabolism; One carbon pool by folate; Methane metabolism; Carbon fixation by Calvin cycle; Other carbon fixation pathways; Thiamine metabolism; Riboflavin metabolism; Vitamin B6 metabolism; Nicotinate and nicotinamide metabolism; Pantothenate and CoA biosynthesis; Biotin metabolism; Lipoic acid metabolism; Folate biosynthesis; Porphyrin metabolism; Terpenoid backbone biosynthesis; Pinene, camphor and geraniol degradation; Nitrogen metabolism; Sulfur metabolism; Caprolactam degradation; Degradation of flavonoids; Biosynthesis of various other secondary metabolites; Biosynthesis of various plant secondary metabolites; Biosynthesis of unsaturated fatty acids; Biosynthesis of siderophore group nonribosomal peptides
